Vitamin b6 metabolism in Saccharomyces cerevisiae S288C
Subsystem of Model Exported from COBRA Toolbox (hongzhonglu/yeast_GEM_multi_omics_analysis), a genome-scale metabolic model of Saccharomyces cerevisiae S288C. It holds 9 reactions and 4 genes.

1. 4-hydroxy-L-threonine synthase (r_0069)
   4-(phosphonooxy)-L-threonine + H2O -> 4-hydroxy-L-threonine + phosphate  (cytoplasm)
   Genes: THR4 [YCR053W]

2. pyridoxine 5'-phosphate oxidase (r_0955)
   oxygen + pyridoxine 5'-phosphate -> hydrogen peroxide + pyridoxal 5'-phosphate  (cytoplasm)
   Genes: PDX3 [YBR035C]
   Note: rxnDirection curated (PR #227)

3. pyridoxine oxidase (r_0956)
   oxygen + pyridoxine -> hydrogen peroxide + pyridoxal  (cytoplasm)
   Genes: PDX3 [YBR035C]

4. pyridoxal oxidase (r_0953)
   ammonium + 2 H2O + 0.5 oxygen + pyridoxal -> 2 hydrogen peroxide + pyridoxamine  (cytoplasm)
   Genes: PDX3 [YBR035C]

5. pyridoxamine kinase (r_2026)
   ATP + pyridoxamine -> ADP + H+ + pyridoxamine 5'-phosphate  (cytoplasm)
   Genes: BUD17 [YNR027W]

6. pyridoxamine 5'-phosphate oxidase (r_0954)
   H2O + oxygen + pyridoxamine 5'-phosphate -> ammonium + hydrogen peroxide + pyridoxal 5'-phosphate  (cytoplasm)
   Genes: PDX3 [YBR035C]

7. pyridoxamine phosphatase (r_2027)
   H2O + pyridoxamine 5'-phosphate -> phosphate + pyridoxamine  (cytoplasm)

8. pyridoxal kinase (r_2025)
   ATP + pyridoxal -> ADP + H+ + pyridoxal 5'-phosphate  (cytoplasm)
   Genes: BUD17 [YNR027W]

9. Pyridoxine:NADP+ 4-oxidoreductase (r_4330)
   NADP(+) + pyridoxine <-> H+ + NADPH + pyridoxal  (cytoplasm)
   Genes: YPR127W
   Note: added after new annotation (PR #142)

Genes: THR4, PDX3, BUD17, YPR127W